Nicotinate and nicotinamide metabolism in Bos taurus
Subsystem of Path2Models BMID000000140566, a genome-scale metabolic model of Bos taurus. It holds 25 reactions and 40 genes.
The model assigns no subsystems; reactions are grouped by the KEGG pathway of their KEGG reaction, so a group may be only a fragment of its pathway. Arrows are two-way because the pipeline did not curate directions.

- S-adenosyl-L-homocysteine + 1-methylnicotinamide <-> S-adenosyl-L-methionine + nicotinamide in the intracellular. S-Adenosyl-L-methionine:nicotinamide N-methyltransferase (EC 2.1.1.1), encoded by NNMT.
- H2O + NADP(+) <-> H(+) + nicotinamide + ADP-ribose 2'-phosphate in the intracellular. NADP+ glycohydrolase (EC 3.2.2.5, 3.2.2.6), encoded by CD38 or BST1.
- H(+) + nicotinamide + alpha-D-ribose 1-phosphate(2-) <-> beta-nicotinamide D-riboside + phosphate in the intracellular. N-Ribosylnicotinamide:orthophosphate ribosyltransferase (EC 2.4.2.1), encoded by PNP.
- H2O + beta-nicotinamide D-ribonucleotide <-> beta-nicotinamide D-riboside + phosphate in the intracellular. Nicotinamide ribonucleotide phosphohydrolase (EC 3.1.3.5), encoded by NT5E or NT5C2 or NT5C1A or NT5C3B or NT5C3A or NT5C1B or NT5C or LOC534181 or NT5M.
- H(+) + beta-nicotinamide D-ribonucleotide + ADP <-> beta-nicotinamide D-riboside + ATP in the intracellular. ATP:N-ribosylnicotinamide 5'-phosphotransferase (EC 2.7.1.22), encoded by NMRK1 or NMRK2.
- H(+) + nicotinamide + 5-phosphoribosyl diphosphate <-> diphosphate(3-) + beta-nicotinamide D-ribonucleotide in the intracellular. nicotinamide-D-ribonucleotide:diphosphate phospho-alpha-D-ribosyltransferase (EC 2.4.2.12), encoded by NAMPT or MetaCyc_520472_MONOMER.
- H2O + NAD(+) <-> 2 H(+) + AMP + beta-nicotinamide D-ribonucleotide in the intracellular. NAD+ phosphohydrolase (EC 3.6.1.22, 3.6.1.9, 6.5.1.2), encoded by NUDT12 or ENPP3 or ENPP1 or MetaCyc_617720_MONOMER.
- H(+) + ATP + beta-nicotinamide D-ribonucleotide <-> diphosphate(3-) + NAD(+) in the intracellular. ATP:nicotinamide-nucleotide adenylyltransferase (EC 2.7.7.1, 2.7.7.18), encoded by 100337285 or NMNAT2 or NMNAT1 or MetaCyc_522863_MONOMER.
- H2O + ATP + deamido-NAD(2-) + L-glutamine zwitterion <-> H(+) + diphosphate(3-) + AMP + NAD(+) + L-glutamate in the intracellular. Deamido-NAD+:L-glutamine amido-ligase (AMP-forming) (EC 6.3.1.5, 6.3.5.1), encoded by NADSYN1 or MetaCyc_513400_MONOMER.
- H2O + NAD(+) <-> H(+) + nicotinamide + ADP-D-ribose in the intracellular. NAD nucleosidase, mitochondrial (EC 3.2.2.5, 3.2.2.6, 3.5.1.-), encoded by CD38 or BST1 or MetaCyc_327677_MONOMER.
- H2O + nicotinamide <-> NH4(+) + nicotinate in the intracellular. Nicotinamide amidohydrolase (EC 3.5.1.19), no gene assigned.
- H(+) + nicotinate + alpha-D-ribose 1-phosphate(2-) <-> beta-D-ribosylnicotinate + phosphate in the intracellular. Nicotinate D-ribonucleoside:orthophosphate ribosyltransferase (EC 2.4.2.1), encoded by PNP.
- nicotinate beta-D-ribonucleotide + H2O <-> beta-D-ribosylnicotinate + phosphate in the intracellular. Nicotinate D-ribonucleotide phosphohydrolase (EC 3.1.3.5), encoded by NT5E or NT5C2 or NT5C1A or NT5C3B or NT5C3A or NT5C1B or NT5C or LOC534181 or NT5M.
- H(+) + nicotinate beta-D-ribonucleotide + ADP <-> beta-D-ribosylnicotinate + ATP in the intracellular. ATP:beta-D-ribosylnicotinate 5-phosphotransferase (EC 2.7.1.173), encoded by NMRK1 or NMRK2.
- H(+) + nicotinate + 5-phosphoribosyl diphosphate <-> diphosphate(3-) + nicotinate beta-D-ribonucleotide in the intracellular. Nicotinate D-ribonucleotide:diphosphate phosphoribosyltransferase (EC 2.4.2.11), encoded by NAPRT or MetaCyc_399559_MONOMER.
- H2O + deamido-NAD(2-) <-> 2 H(+) + AMP + nicotinate beta-D-ribonucleotide in the intracellular. Deamino-NAD+ nucleotidohydrolase (EC 3.6.1.22, 3.6.1.9), encoded by NUDT12 or ENPP3 or ENPP1.
- 2 H(+) + 5-phosphoribosyl diphosphate + quinolinate(2-) <-> diphosphate(3-) + CO(2) + nicotinate beta-D-ribonucleotide in the intracellular. Nicotinate-nucleotide:pyrophosphate phosphoribosyltransferase (carboxylating) (EC 2.4.2.19), encoded by QPRT or MetaCyc_614254_MONOMER.
- H(+) + nicotinate beta-D-ribonucleotide + ATP <-> diphosphate(3-) + deamido-NAD(2-) in the intracellular. ATP:nicotinamide-nucleotide adenylyltransferase (EC 2.7.7.1, 2.7.7.18), encoded by 100337285 or NMNAT2 or NMNAT1.
- H(+) + diphosphate(3-) + AMP + NAD(+) <-> NH4(+) + ATP + deamido-NAD(2-) in the intracellular. deamido-NAD+:ammonia ligase (AMP-forming) (EC 6.3.1.5, 6.3.5.1), encoded by NADSYN1 or MetaCyc_513400_MONOMER.
- H(+) + NADP(+) + ADP <-> ATP + NAD(+) in the intracellular. ATP:NAD+ 2'-phosphotransferase (EC 2.7.1.23), encoded by NADK or NNT or MetaCyc_513419_MONOMER.
- NADPH + NAD(+) <-> NADH(2-) + NADP(+) in the intracellular. NADPH:NAD+ oxidoreductase (EC 1.6.1.1, 1.6.1.2), encoded by NNT or NADK or MetaCyc_280878_MONOMER.
- H2O + NADP(+) <-> NAD(+) + phosphate in the intracellular. NADP+ 2'-phosphohydrolase (EC 3.1.3.-), encoded by MetaCyc_280977_MONOMER.
- H2O + 1-methylnicotinamide + dioxygen <-> H(+) + hydrogen peroxide + N-methyl-6-pyridone-3-carboxamide in the intracellular. Aldehyde:oxygen oxidoreductase (EC 1.2.3.1), encoded by AOX1 or AOX4 or AOX2.
- H2O + 1-methylnicotinamide + dioxygen <-> H(+) + hydrogen peroxide + N-methyl-4-pyridone-3-carboxamide in the intracellular. Aldehyde:oxygen oxidoreductase (EC 1.2.3.1), encoded by AOX1 or AOX4 or AOX2.
- Iminoaspartate + glycerone phosphate <-> 2 H2O + quinolinate(2-) + phosphate in the intracellular. glycerone phosphate:iminosuccinate alkyltransferase (cyclizing) (EC 2.5.1.72), no gene assigned.

Genes: CD38, BST1, NUDT12, ENPP3, ENPP1, QPRT, MetaCyc_614254_MONOMER, NT5E, NT5C2, NT5C1A, NT5C3B, NT5C3A, NT5C1B, NT5C, LOC534181, NT5M, NMRK1, NMRK2, PNP, 100337285, NMNAT2, NMNAT1, NADSYN1, MetaCyc_513400_MONOMER, NAPRT, MetaCyc_399559_MONOMER, MetaCyc_617720_MONOMER, MetaCyc_522863_MONOMER, NAMPT, MetaCyc_520472_MONOMER, MetaCyc_327677_MONOMER, NNMT, NADK, NNT, MetaCyc_513419_MONOMER, MetaCyc_280878_MONOMER, AOX1, AOX4, AOX2, MetaCyc_280977_MONOMER